Cardiolipin Biosynthesis CL(14:0/15:0/18:0/20:0) (SMP0199406, PW201099)

Organism: Homo sapiens
Category: Metabolite Pathway / Metabolic

Description:
Cardiolipin (CL) is an important component of the inner mitochondrial membrane where it constitutes about 20% of the total lipid composition. It is essential for the optimal function of numerous enzymes that are involved in mitochondrial energy metabolism (Wikipedia). Cardiolipin biosynthesis occurs mainly in the mitochondria, but there also exists an alternative synthesis route for CDP-diacylglycerol that takes place in the endoplasmic reticulum. This second route may supplement this pathway. All membrane-localized enzymes are coloured dark green in the image. First, dihydroxyacetone phosphate (or glycerone phosphate) from glycolysis is used by the cytosolic enzyme glycerol-3-phosphate dehydrogenase [NAD(+)] to synthesize sn-glycerol 3-phosphate. Second, the mitochondrial outer membrane enzyme glycerol-3-phosphate acyltransferase esterifies an acyl-group to the sn-1 position of sn-glycerol 3-phosphate to form 1-acyl-sn-glycerol 3-phosphate (lysophosphatidic acid or LPA). Third, the enzyme 1-acyl-sn-glycerol-3-phosphate acyltransferase converts LPA into phosphatidic acid (PA or 1,2-diacyl-sn-glycerol 3-phosphate) by esterifying an acyl-group to the sn-2 position of the glycerol backbone. PA is then transferred to the inner mitochondrial membrane to continue cardiolipin synthesis. Fourth, magnesium-dependent phosphatidate cytidylyltransferase catalyzes the conversion of PA into CDP-diacylglycerol. Fifth, CDP-diacylglycerol--glycerol-3-phosphate 3-phosphatidyltransferase synthesizes phosphatidylglycerophosphate (PGP). Sixth, phosphatidylglycerophosphatase and protein-tyrosine phosphatase dephosphorylates PGP to form phosphatidylglycerol (PG). Last, cardiolipin synthase catalyzes the synthesis of cardiolipin by transferring a phosphatidyl group from a second CDP-diacylglycerol to PG. It requires a divalent metal cation cofactor.

Reactions among these elements:
1. Dihydroxyacetone phosphate + NADH => Glycerol 3-phosphate + NAD; catalysed by Glycerol-3-phosphate dehydrogenase [NAD(+)], cytoplasmic (GPD1)
2. CDP-DG(14:0/15:0) + Glycerol 3-phosphate => PGP(14:0/15:0) + Cytidine monophosphate; catalysed by CDP-diacylglycerol--glycerol-3-phosphate 3-phosphatidyltransferase, mitochondrial
3. Tetradecanoyl-CoA  + Glycerol 3-phosphate => Coenzyme A + LysoPA(14:0/0:0); catalysed by Glycerol-3-phosphate acyltransferase (GPAM), glycerol-3-phosphate acyltransferase
4. LysoPA(14:0/0:0) + Pentadecanoyl-CoA => Coenzyme A + PA(14:0/15:0); catalysed by 1-Acyl-sn-glycerol-3-phosphate acyltransferase epsilon

Proteins:
Glycerol-3-phosphate dehydrogenase [NAD(+)], cytoplasmic (GPD1, P21695); 1-Acyl-sn-glycerol-3-phosphate acyltransferase epsilon (AGPAT5, Q9NUQ2); Phosphatidate cytidylyltransferase 2 (CDS2, O95674); CDP-diacylglycerol--glycerol-3-phosphate 3-phosphatidyltransferase, mitochondrial (PGS1, Q32NB8); Phosphatidylglycerophosphatase and protein-tyrosine phosphatase 1 (PTPMT1, Q8WUK0); Cardiolipin synthase (CRLS1, Q9UJA2); Glycerol-3-phosphate acyltransferase

Genes in the diagram:
GPAM

Metabolites:
CDP-DG(14:0/15:0); CDP-DG(18:0/20:0); CL(14:0/15:0/18:0/20:0); Coenzyme A; Cytidine monophosphate; Cytidine triphosphate; Dihydroxyacetone phosphate; Glycerol 3-phosphate; Hydrogen Ion; LysoPA(14:0/0:0); NAD; NADH; PA(14:0/15:0); Pentadecanoyl-CoA; PG(16:0/16:0); PGP(14:0/15:0); Phosphate; Pyrophosphate; Tetradecanoyl-CoA ; Water

References:
PMID 16678169, PMID 21173190, PMID 22409430, PMID 18238778, PMID 16460752, PMID 24549054, PMID 7772607, PMID 14702039, PMID 17974005